One subsystem of EMBL GEMs Clostridium ihumii AP5, a genome-scale metabolic model of Clostridium ihumii AP5: 3 reactions and 3 genes.
The model file names no subsystems; reactions are grouped by the subsystem or pathway that their identifiers have in BiGG, VMH, KEGG or MetaCyc, so a group may be only a fragment of its pathway.

- CoA + H2O -> 2 H+ + Pantetheine 4'-phosphate + Adenosine 3',5'-bisphosphate in the cytosol. Acyl Carrier Protein Synthase (EC 3.6.1.-), encoded by WP_040329189.1.
- 2-C-methyl-D-erythritol 2,4-cyclodiphosphate + H+ + Ferredoxin (reduced form 4:2) -> 1-hydroxy-2-methyl-2-(E)-butenyl 4-diphosphate + H2O + Ferredoxin (oxidized form 4:2) in the cytosol. 2C-methyl-D-erythritol 2,4 cyclodiphosphate dehydratase, encoded by WP_034438703.1.
- 3 Menaquinone 8 + Protoporphyrinogen IX -> 3 Menaquinol 8 + Protoporphyrin in the cytosol. Protoporphyrinogen oxidase (anaerobic, menaquinone), encoded by WP_034438922.1.

Genes: WP_040329189.1, WP_034438703.1, WP_034438922.1

Subsystem: Vitamins and Cofactor Biosynthesis